1292.160 (emmamglass/PATHGENN): Selenocompound metabolism
Organism: Staphylococcus warneri
7 reactions and 23 genes.
The model file names no subsystems; reactions are grouped by the subsystem or pathway that their identifiers have in BiGG, VMH, KEGG or MetaCyc, so a group may be only a fragment of its pathway.
The model names genes by KEGG entries, such as aoz:HUE56_19560. These are probably homologs, not this organism's own genes.

reaction | equation | compartment | EC | gene rule | PMID
ATP:selenate adenylyltransferase | Selenate + ATP <-> PPi + Adenylylselenate | cytosol | 2.7.7.4 | aoz:HUE56_19560 or pmob:HG718_01310 or gak:X907_2153 or bgz:XH91_06245 or aeh:Mlg_1260 or swa:A284_01330 or nio:NITINOP_1277 | -
Hydrogen selenide:NADP+ oxidoreductase | Selenite + 3 NADPH + 4 H+ <-> 3 H2O + 3 NADP + Selenide | cytosol | 1.8.1.-, 1.8.1.9 | taci:TDSAC_0959 or sphz:E3D81_00260 or mauu:NCTC10437_02579 or mauu:NCTC10437_03774 or sdo:SD1155_06595 or rpa:RPA3954 or gmc:GY4MC1_1320 or sdo:SD1155_09510 or elm:ELI_0642 | -
Selenide,Water Dikinase | H2O + ATP + Selenide <-> Selenophosphate + Phosphate + AMP + H+ | cytosol | 2.7.9.3 | thw:BMG03_15990 | -
methaneselenol:NADP+ oxidoreductase | Methylselenic acid + 2 NADPH + 3 H+ <-> Methaneselenol + 2 H2O + 2 NADP | cytosol | 1.8.1.9 | taci:TDSAC_0959 or sphz:E3D81_00260 or mauu:NCTC10437_02579 or mauu:NCTC10437_03774 or sdo:SD1155_06595 or rpa:RPA3954 or gmc:GY4MC1_1320 or sdo:SD1155_09510 or elm:ELI_0642 | -
O-phosphorylhomoserine phosphate-lyase (adding selenocysteine) | O-Phosphorylhomoserine + Selenocysteine <-> Phosphate + Selenocystathionine | cytosol | 2.5.1.48 | swa:A284_11420 | -
Selenocystathionine L-homocysteine-lyase (deaminating) | Selenocystathionine + H2O <-> Selenohomocysteine + NH3 + Pyruvate | cytosol | 4.4.1.8 | swa:A284_11425 or fia:NA23_01565 | -
5-methyltetrahydropteroyltri-L-glutamate:L-selenohomocysteine Se-methyltransferase | 5-Methyltetrahydropteroyltri-L-glutamate + Selenohomocysteine <-> Tetrahydropteroyltri-L-glutamate + Selenomethionine | cytosol | 2.1.1.13, 2.1.1.14 | daa:AKL17_2636 or swa:A284_11435 or sagr:SAIL_20510 | -

Genes: aoz:HUE56_19560, pmob:HG718_01310, gak:X907_2153, bgz:XH91_06245, aeh:Mlg_1260, swa:A284_01330, nio:NITINOP_1277, swa:A284_11425, fia:NA23_01565, thw:BMG03_15990, taci:TDSAC_0959, sphz:E3D81_00260, mauu:NCTC10437_02579, mauu:NCTC10437_03774, sdo:SD1155_06595, rpa:RPA3954, gmc:GY4MC1_1320, sdo:SD1155_09510, elm:ELI_0642, daa:AKL17_2636, swa:A284_11435, sagr:SAIL_20510, swa:A284_11420